Organism: Homo sapiens
Category: Metabolic

## Summary
A triglyceride (TG, triacylglycerol, TAG, or triacylglyceride) is an ester derived from glycerol and three fatty acids. Triglycerides are the main constituents of body fat in humans and other animals, as well as vegetable fat. They are also present in the blood to enable the bidirectional transference of adipose fat and blood glucose from the liver, and are a major component of human skin oils. (Wikipedia) De novo biosynthesis of triglycerides is also known as the phosphatidic acid pathway, and it is mainly associated with the liver and adipose tissue. All membrane-localized enzymes are coloured dark green in the image. First, dihydroxyacetone phosphate (or glycerone phosphate) from glycolysis is used by the cytosolic enzyme glycerol-3-phosphate dehydrogenase [NAD(+)] to synthesize sn-glycerol 3-phosphate. Second, the mitochondrial outer membrane enzyme glycerol-3-phosphate acyltransferase esterifies an acyl-group to the sn-1 position of sn-glycerol 3-phosphate to form 1-acyl-sn-glycerol 3-phosphate (lysophosphatidic acid or LPA). The next three steps are localized to the endoplasmic reticulum membrane. The enzyme 1-acyl-sn-glycerol-3-phosphate acyltransferase converts LPA into phosphatidic acid (1,2-diacyl-sn-glycerol 3-phosphate) by esterifying an acyl-group to the sn-2 position of the glycerol backbone. Next, magnesium-dependent phosphatidate phosphatase catalyzes the conversion of phosphatidic acid into diacylglycerol. Last, the enzyme diacylglycerol O-acyltransferase synthesizes triacylglycerol from diacylglycerol and a fatty acyl-CoA.

## Steps
1. NADH + Dihydroxyacetone phosphate + Hydrogen Ion => NAD + Glycerol 3-phosphate; catalysed by Glycerol-3-phosphate dehydrogenase [NAD(+)], cytoplasmic (GPD1)
2. Docosanoyl-CoA + Glycerol 3-phosphate => Coenzyme A + LPA(22:0/0:0); catalysed by Glycerol-3-phosphate acyltransferase 1, mitochondrial (GPAM)
3. Tetradecanoyl-CoA + LPA(22:0/0:0) => Coenzyme A + PA(22:0/14:0); catalysed by 1-acyl-sn-glycerol-3-phosphate acyltransferase alpha (AGPAT1)
4. Water + PA(22:0/14:0) => DG(22:0/14:0/0:0) + Phosphate; catalysed by Phosphatidate phosphatase LPIN1 (LPIN1)
5. Dihomo-gamma-Linolenoyl-CoA + DG(22:0/14:0/0:0) => Coenzyme A + TG(22:0/14:0/20:3(8Z,11Z,14Z)); catalysed by Diacylglycerol O-acyltransferase 1 (DGAT1)

## Linked pathways
Glycolysis via Dihydroxyacetone phosphate

## Proteins
Glycerol-3-phosphate acyltransferase 1, mitochondrial (GPAM, Q9HCL2); Glycerol-3-phosphate dehydrogenase [NAD(+)], cytoplasmic (GPD1, P21695); 1-acyl-sn-glycerol-3-phosphate acyltransferase alpha (AGPAT1, Q99943); Diacylglycerol O-acyltransferase 1 (DGAT1, O75907); Phosphatidate phosphatase LPIN1 (LPIN1, Q14693)

## Metabolites
Coenzyme A; DG(22:0/14:0/0:0); Dihomo-gamma-Linolenoyl-CoA; Dihydroxyacetone phosphate; Docosanoyl-CoA; Glycerol 3-phosphate; Hydrogen Ion; LPA(22:0/0:0); NAD; NADH; PA(22:0/14:0); Phosphate; TG(22:0/14:0/20:3(8Z,11Z,14Z)); Tetradecanoyl-CoA; Water

## References
PMID 18238778, PMID 21873652, PMID 16214399, PMID 8944226, PMID 24549054, PMID 7772607, PMID 14702039, PMID 17974005

Pathway: De Novo Triacylglycerol Biosynthesis TG(22:0/14:0/20:3(8Z,11Z,14Z)) (SMP0036063, PW036965)